Geraniol degradation in Pseudomonas aeruginosa
Subsystem of Pseudomonas_aeruginosa_M37351_SEED_model (liaochen1988/Source_code_for_Pseudomonas_Metabolomics_Paper), a genome-scale metabolic model of Pseudomonas aeruginosa. It holds 4 reactions and 6 genes.
The model file names no subsystems; reactions are grouped by the subsystem or pathway that their identifiers have in BiGG, VMH, KEGG or MetaCyc, so a group may be only a fragment of its pathway.

reaction | equation | compartment | EC | gene rule | PMID
rxn07875_c0: rxn07875 | H2O + NAD + Geranial <=> NADH + 2 H+ + Geranic acid | cytosol_0 | 1.2.1.-, 1.2.1.86 | fig|287.6623.peg.4539 | -
rxn07876_c0: rxn07876 | H2O + NAD + (R)-(+)-Citronellal <=> NADH + 2 H+ + Citronellate | cytosol_0 | 1.2.1.- | fig|287.6623.peg.4539 | -
rxn07885_c0: rxn07885 | H2O + NAD + (S)-(-)-Citronellal <=> NADH + 2 H+ + Citronellate | cytosol_0 | 1.2.1.- | fig|287.6623.peg.4539 | -
rxn07883_c0: 3-hydroxy-5-methylhex-4-enoyl-CoA:NAD+ oxidoreductase | NAD + 3-Hydroxy-5-methylhex-4-enoyl-CoA <=> NADH + H+ + 5-Methyl-3-oxo-4-hexenoyl-CoA | cytosol_0 | 1.1.1.35 | fig|287.6623.peg.2747 or fig|287.6623.peg.6165 or fig|287.6623.peg.3870 or fig|287.6623.peg.2629 or fig|287.6623.peg.4433 | -